One carbon pool by folate in [Clostridium] symbiosum
Subsystem of 1512.95 (emmamglass/ProbioticsAndWomensHealth), a genome-scale metabolic model of [Clostridium] symbiosum. It holds 17 reactions and 21 genes.
The model file names no subsystems; reactions are grouped by the subsystem or pathway that their identifiers have in BiGG, VMH, KEGG or MetaCyc, so a group may be only a fragment of its pathway.
Identifiers like ttr:Tter_0694 are KEGG genes, often of other species, which seem to stand in for this genome's matching genes.

reaction | equation | compartment | EC | gene rule | PMID
5-Formyltetrahydrofolate:L-glutamate N-formiminotransferase | 5-Formyltetrahydrofolate + L-Glutamate → N-Formyl-L-glutamate + H+ + Tetrahydrofolate | cytosol | 2.1.2.5 | ttr:Tter_0694 or lpil:LIP_0268 or cso:CLS_36910 or afd:Alfi_3019 or crs:FQB35_01070 or cazo:G3A45_08665 | -
10-Formyltetrahydrofolate:L-methionyl-tRNA N-formyltransferase | 10-Formyltetrahydrofolate + L-Methionyl-tRNA ⇌ Tetrahydrofolate + N-Formylmethionyl-tRNA + H+ | cytosol | 2.1.2.9 | eat:EAT1b_2867 or tmr:Tmar_0918 or srb:P148_SR1C001G0826 or cso:CLS_27110 | -
N2-Formyl-N1-(5-phospho-D-ribosyl)glycinamide formyltransferase | N-Formyl-GAR + 2 H+ + Tetrahydrofolate ⇌ 5-10-Methenyltetrahydrofolate + GAR + H2O | cytosol | 2.1.2.2 | cso:CLS_19470 | -
5-Formiminotetrahydrofolate ammonia-lyase (cyclizing) | 5-Formiminotetrahydrofolate + 2 H+ ⇌ NH3 + 5-10-Methenyltetrahydrofolate | cytosol | 4.3.1.4 | ttr:Tter_0694 or lpil:LIP_0268 or afd:Alfi_3019 | -
Methenyltetrahydrofolate Cyclohydrolase | H+ + 10-Formyltetrahydrofolate ⇌ H2O + 5-10-Methenyltetrahydrofolate | cytosol | 3.5.4.9 | fpr:FP2_09690 or cso:CLS_33150 | -
Methylenetetrahydrofolate Dehydrogenase (Nadp+) | NADPH + 5-10-Methenyltetrahydrofolate ⇌ NADP + 5-10-Methylenetetrahydrofolate | cytosol | 1.5.1.5 | fpr:FP2_09690 or cso:CLS_33150 | -
5-Methyltetrahydrofolate:Nad+ Oxidoreductase | NADH + H+ + 5-10-Methylenetetrahydrofolate ⇌ NAD + 5-Methyltetrahydrofolate | cytosol | 1.5.1.20 | bbar:RHAL1_02630 or cso:CLS_19120 or gpa:GPA_07170 | -
5,10-methylenetetrahydrofolate reductase (FADH)-(NADP) | NADPH + H+ + 5-10-Methylenetetrahydrofolate ⇌ NADP + 5-Methyltetrahydrofolate | cytosol | 1.5.1.20 | bbar:RHAL1_02630 or cso:CLS_19120 or gpa:GPA_07170 | -
Formate--Tetrahydrofolate Ligase | ATP + Formate + Tetrahydrofolate ⇌ ADP + Phosphate + 10-Formyltetrahydrofolate | cytosol | 6.3.4.3 | cso:CLS_36930 | -
5,6,7,8-Tetrahydrofolate:Nadp+ Oxidoreductase | Folate + 2 NADPH + 2 H+ ⇌ 2 NADP + Tetrahydrofolate | cytosol | 1.5.1.3 | cso:CLS_18190 | -
5,6,7,8-tetrahydrofolate:NADP+ oxidoreductase | NADP + Tetrahydrofolate ⇌ NADPH + H+ + Dihydrofolate | cytosol | 1.5.1.3 | cso:CLS_18190 | -
Dihydrofolate:NAD+ oxidoreductase | NAD + Dihydrofolate ⇌ NADH + H+ + Folate | cytosol | 1.5.1.3 | cso:CLS_18190 | -
5,6,7,8-Tetrahydrofolate:NAD+ oxidoreductase | 2 NAD + Tetrahydrofolate ⇌ 2 NADH + 2 H+ + Folate | cytosol | 1.5.1.3 | cso:CLS_18190 | -
Dihydrofolate:NADP+ oxidoreductase | NADP + Dihydrofolate ⇌ NADPH + H+ + Folate | cytosol | 1.5.1.3 | cso:CLS_18190 | -
5,6,7,8-Tetrahydrofolate:NAD+ oxidoreductase | NADH + H+ + Dihydrofolate ⇌ NAD + Tetrahydrofolate | cytosol | 1.5.1.3 | cso:CLS_18190 | -
RXN-6321 | H+ + 5-Formyltetrahydrofolate → H2O + 5-10-Methenyltetrahydrofolate | cytosol | 2.1.2.10 | lne:FZC33_26180 | -
5-Formyltetrahydrofolate Cyclo-Ligase | ATP + 5-Formyltetrahydrofolate → ADP + Phosphate + 5-10-Methenyltetrahydrofolate | cytosol | 6.3.3.2 | cso:CLS_26310 or rum:CK1_06990 | -